Pathway: Nitrogen cycle - Acetobacter pasteurianus IFO 3283-12
KEGG pathway apg01310
Organism: Acetobacter pasteurianus IFO 3283-12 (Prokaryotes > Bacteria > Alphaproteobacteria > Acetobacter)
The steps and any description are KEGG's general ones. This genome's genes are matched to them by orthology.
Only part of this genome's gene assignments is listed here.
Class: Pathway map

[Reactions]
Nitrite => Ammonia. Ammonia + 3 NAD+ + 2 H2O <=> Nitrite + 3 NADH + 3 H+ (R00787, EC 1.7.1.15). Catalysed by nitrite reductase (NADH) large subunit: APA12_42110.
